A KEGG organism pathway
Organism: Chromohalobacter canadensis (Prokaryotes > Bacteria > other Gammaproteobacteria > Chromohalobacter)
Derived from the reference map by orthology, which does not show that the pathway is active here.
Only part of this genome's gene assignments is listed here. (part 2 of 8)

Reaction sequence 7
(9) 1-(5'-Phosphoribosyl)-5-amino-4-(N-succinocarboxamide)-imidazole <=> 1-(5'-Phosphoribosyl)-5-amino-4-imidazolecarboxamide. 1-(5'-Phosphoribosyl)-5-amino-4-(N-succinocarboxamide)-imidazole <=> Fumarate + 1-(5'-Phosphoribosyl)-5-amino-4-imidazolecarboxamide (R04559, EC 4.3.2.2). Catalysed by adenylosuccinate lyase: purB (SR908_02985).
(10) 1-(5'-Phosphoribosyl)-5-amino-4-imidazolecarboxamide <=> 1-(5'-Phosphoribosyl)-5-formamido-4-imidazolecarboxamide. 10-Formyltetrahydrofolate + 1-(5'-Phosphoribosyl)-5-amino-4-imidazolecarboxamide <=> Tetrahydrofolate + 1-(5'-Phosphoribosyl)-5-formamido-4-imidazolecarboxamide (R04560, EC 2.1.2.3). Catalysed by phosphoribosylaminoimidazolecarboxamide formyltransferase / IMP cyclohydrolase: purH (SR908_02175).
(11) 1-(5'-Phosphoribosyl)-5-formamido-4-imidazolecarboxamide <=> IMP. IMP + H2O <=> 1-(5'-Phosphoribosyl)-5-formamido-4-imidazolecarboxamide (R01127, EC 3.5.4.10). Catalysed by phosphoribosylaminoimidazolecarboxamide formyltransferase / IMP cyclohydrolase: purH.

Reaction sequence 8
(1) L-Glutamate <=> L-Glutamyl-tRNA(Glu). tRNA(Glu) + L-Glutamate + ATP <=> L-Glutamyl-tRNA(Glu) + Diphosphate + AMP (R05578, EC 6.1.1.17). Catalysed by glutamyl-tRNA synthetase: gltX (SR908_13710).
(2) L-Glutamyl-tRNA(Glu) <=> (S)-4-Amino-5-oxopentanoate. L-Glutamyl-tRNA(Glu) + NADPH + H+ <=> (S)-4-Amino-5-oxopentanoate + tRNA(Glu) + NADP+ (R04109, EC 1.2.1.70). Catalysed by glutamyl-tRNA reductase: hemA (SR908_15020).
(3) (S)-4-Amino-5-oxopentanoate <=> 5-Aminolevulinate. 5-Aminolevulinate <=> (S)-4-Amino-5-oxopentanoate (R02272, EC 5.4.3.8). Catalysed by glutamate-1-semialdehyde 2,1-aminomutase: hemL (SR908_08450).
(4) 5-Aminolevulinate <=> Porphobilinogen. 2 5-Aminolevulinate <=> Porphobilinogen + 2 H2O (R00036, EC 4.2.1.24). Catalysed by porphobilinogen synthase: hemB (SR908_08325).
(5) Porphobilinogen <=> Hydroxymethylbilane. 4 Porphobilinogen + H2O <=> Hydroxymethylbilane + 4 Ammonia (R00084, EC 2.5.1.61). Catalysed by hydroxymethylbilane synthase: hemC (SR908_08910).
(6) Hydroxymethylbilane <=> Uroporphyrinogen III. Hydroxymethylbilane <=> Uroporphyrinogen III + H2O (R03165, EC 4.2.1.75). Catalysed by uroporphyrinogen-III synthase: SR908_08915.
(7) Uroporphyrinogen III <=> Coproporphyrinogen III. Uroporphyrinogen III <=> Coproporphyrinogen III + 4 CO2 (R03197, EC 4.1.1.37). Catalysed by uroporphyrinogen decarboxylase: hemE (SR908_07400).
(8) Coproporphyrinogen III <=> Protoporphyrinogen IX. Coproporphyrinogen III + Oxygen <=> Protoporphyrinogen IX + 2 CO2 + 2 H2O (R03220, EC 1.3.3.3). Catalysed by coproporphyrinogen III oxidase: hemF (SR908_05305). Alternatively: Coproporphyrinogen III + 2 S-Adenosyl-L-methionine <=> Protoporphyrinogen IX + 2 CO2 + 2 L-Methionine + 2 5'-Deoxyadenosine (R06895, EC 1.3.98.3). Catalysed by oxygen-independent coproporphyrinogen III oxidase: hemN (SR908_04390), SR908_04425.
(9) Protoporphyrinogen IX <=> Protoporphyrin. Protoporphyrinogen IX + 3 Oxygen <=> Protoporphyrin + 3 Hydrogen peroxide (R03222, EC 1.3.3.4). Catalysed by protoporphyrinogen/coproporphyrinogen III oxidase: hemG (SR908_11360).
(10) Protoporphyrin <=> Heme. Protoporphyrin + Fe2+ <=> Heme + 2 H+ (R00310, EC 4.98.1.1). Catalysed by protoporphyrin/coproporphyrin ferrochelatase: hemH (SR908_11985).

Reaction sequence 9
(1) alpha-D-Glucose <=> alpha-D-Glucose 6-phosphate. ATP + alpha-D-Glucose <=> ADP + alpha-D-Glucose 6-phosphate (R01786, EC 2.7.1.2). Catalysed by glucokinase: glk (SR908_12170).
(2) alpha-D-Glucose 6-phosphate <=> D-Fructose 6-phosphate. Reaction R13199 (pgi), as in step 9 of reaction sequence 4.
(3) D-Fructose 6-phosphate <=> D-Fructose 1,6-bisphosphate. ATP + D-Fructose 6-phosphate <=> ADP + D-Fructose 1,6-bisphosphate (R00756, EC 2.7.1.11). Catalysed by ATP-dependent phosphofructokinase / diphosphate-dependent phosphofructokinase: SR908_15045.
(4) D-Fructose 1,6-bisphosphate <=> Glycerone phosphate + D-Glyceraldehyde 3-phosphate (R01068, EC 4.1.2.13). Catalysed by fructose-bisphosphate aldolase, class II: fba (SR908_06470); fructose-bisphosphate aldolase, class I: SR908_06335, SR908_06445.
(5) Glycerone phosphate <=> D-Glyceraldehyde 3-phosphate. D-Glyceraldehyde 3-phosphate <=> Glycerone phosphate (R01015, EC 5.3.1.1). Catalysed by triosephosphate isomerase (TIM): SR908_06400, tpiA (SR908_09045).
(6) D-Glyceraldehyde 3-phosphate <=> 3-Phospho-D-glyceroyl phosphate. D-Glyceraldehyde 3-phosphate + Orthophosphate + NAD+ <=> 3-Phospho-D-glyceroyl phosphate + NADH + H+ (R01061, EC 1.2.1.12). Catalysed by glyceraldehyde 3-phosphate dehydrogenase (phosphorylating): gap (SR908_12180), SR908_15210.
(7) 3-Phospho-D-glyceroyl phosphate <=> 3-Phospho-D-glycerate. ATP + 3-Phospho-D-glycerate <=> ADP + 3-Phospho-D-glyceroyl phosphate (R01512, EC 2.7.2.3). Catalysed by phosphoglycerate kinase: SR908_06465.
(8) 3-Phospho-D-glycerate <=> 2-Phospho-D-glycerate. 2-Phospho-D-glycerate <=> 3-Phospho-D-glycerate (R01518, EC 5.4.2.12). Catalysed by 2,3-bisphosphoglycerate-independent phosphoglycerate mutase: gpmI (SR908_07740).
(9) 2-Phospho-D-glycerate <=> Phosphoenolpyruvate. 2-Phospho-D-glycerate <=> Phosphoenolpyruvate + H2O (R00658, EC 4.2.1.11). Catalysed by enolase 1/2/3: eno (SR908_10615).
(10) Phosphoenolpyruvate <=> Pyruvate. ATP + Pyruvate <=> ADP + Phosphoenolpyruvate (R00200, EC 2.7.1.40). Catalysed by pyruvate kinase: pyk (SR908_15165).

Reaction sequence 10
(1) L-Aspartate <=> 4-Phospho-L-aspartate. ATP + L-Aspartate <=> ADP + 4-Phospho-L-aspartate (R00480, EC 2.7.2.4). Catalysed by aspartate kinase: SR908_10650.
(2) 4-Phospho-L-aspartate <=> L-Aspartate 4-semialdehyde. L-Aspartate 4-semialdehyde + Orthophosphate + NADP+ <=> 4-Phospho-L-aspartate + NADPH + H+ (R02291, EC 1.2.1.11). Catalysed by aspartate-semialdehyde dehydrogenase: asd (SR908_03005).
(3) L-Aspartate 4-semialdehyde <=> (2S,4S)-4-Hydroxy-2,3,4,5-tetrahydrodipicolinate. L-Aspartate 4-semialdehyde + Pyruvate <=> (2S,4S)-4-Hydroxy-2,3,4,5-tetrahydrodipicolinate + H2O (R10147, EC 4.3.3.7). Catalysed by 4-hydroxy-tetrahydrodipicolinate synthase: dapA (SR908_05025).
(4) (2S,4S)-4-Hydroxy-2,3,4,5-tetrahydrodipicolinate <=> 2,3,4,5-Tetrahydrodipicolinate. 2,3,4,5-Tetrahydrodipicolinate + NAD+ + H2O <=> (2S,4S)-4-Hydroxy-2,3,4,5-tetrahydrodipicolinate + NADH + H+ (R04198, EC 1.17.1.8). Catalysed by 4-hydroxy-tetrahydrodipicolinate reductase: dapB (SR908_09000). Alternatively: 2,3,4,5-Tetrahydrodipicolinate + NADP+ + H2O <=> (2S,4S)-4-Hydroxy-2,3,4,5-tetrahydrodipicolinate + NADPH + H+ (R04199, EC 1.17.1.8). Catalysed by 4-hydroxy-tetrahydrodipicolinate reductase: dapB.
(5) 2,3,4,5-Tetrahydrodipicolinate <=> N-Succinyl-2-L-amino-6-oxoheptanedioate. Succinyl-CoA + 2,3,4,5-Tetrahydrodipicolinate + H2O <=> CoA + N-Succinyl-2-L-amino-6-oxoheptanedioate (R04365, EC 2.3.1.117). Catalysed by 2,3,4,5-tetrahydropyridine-2,6-dicarboxylate N-succinyltransferase: dapD (SR908_10315).
(6) N-Succinyl-2-L-amino-6-oxoheptanedioate <=> N-Succinyl-LL-2,6-diaminoheptanedioate. N-Succinyl-LL-2,6-diaminoheptanedioate + 2-Oxoglutarate <=> N-Succinyl-2-L-amino-6-oxoheptanedioate + L-Glutamate (R04475, EC 2.6.1.17). Catalysed by acetylornithine/N-succinyldiaminopimelate aminotransferase: SR908_04985; N-succinyldiaminopimelate aminotransferase: dapC (SR908_10325).
(7) N-Succinyl-LL-2,6-diaminoheptanedioate <=> LL-2,6-Diaminoheptanedioate. N-Succinyl-LL-2,6-diaminoheptanedioate + H2O <=> Succinate + LL-2,6-Diaminoheptanedioate (R02734, EC 3.5.1.18). Catalysed by succinyl-diaminopimelate desuccinylase: dapE (SR908_10310).
(8) LL-2,6-Diaminoheptanedioate <=> meso-2,6-Diaminoheptanedioate (R02735, EC 5.1.1.7). Catalysed by diaminopimelate epimerase: dapF (SR908_08890).
(9) meso-2,6-Diaminoheptanedioate <=> L-Lysine. meso-2,6-Diaminoheptanedioate <=> L-Lysine + CO2 (R00451, EC 4.1.1.20). Catalysed by diaminopimelate decarboxylase: lysA (SR908_08895), SR908_12750.

Reaction sequence 11
(1) GTP <=> 2,5-Diamino-6-(5-phospho-D-ribosylamino)pyrimidin-4(3H)-one. GTP + 4 H2O <=> Formate + 2,5-Diamino-6-(5-phospho-D-ribosylamino)pyrimidin-4(3H)-one + 2 Orthophosphate (R00425, EC 3.5.4.25). Catalysed by GTP cyclohydrolase II: ribA (SR908_07405), SR908_13475; 3,4-dihydroxy 2-butanone 4-phosphate synthase / GTP cyclohydrolase II: ribBA (SR908_03575).
(2) 2,5-Diamino-6-(5-phospho-D-ribosylamino)pyrimidin-4(3H)-one <=> 5-Amino-6-(5'-phosphoribosylamino)uracil. 2,5-Diamino-6-(5-phospho-D-ribosylamino)pyrimidin-4(3H)-one + H2O <=> 5-Amino-6-(5'-phosphoribosylamino)uracil + Ammonia (R03459, EC 3.5.4.26). Catalysed by diaminohydroxyphosphoribosylaminopyrimidine deaminase / 5-amino-6-(5-phosphoribosylamino)uracil reductase: ribD (SR908_03580), SR908_13480.
(3) 5-Amino-6-(5'-phosphoribosylamino)uracil <=> 5-Amino-6-(5'-phospho-D-ribitylamino)uracil. 5-Amino-6-(5'-phospho-D-ribitylamino)uracil + NADP+ <=> 5-Amino-6-(5'-phosphoribosylamino)uracil + NADPH + H+ (R03458, EC 1.1.1.193). Catalysed by diaminohydroxyphosphoribosylaminopyrimidine deaminase / 5-amino-6-(5-phosphoribosylamino)uracil reductase: ribD, SR908_13480.
(4) 5-Amino-6-(5'-phospho-D-ribitylamino)uracil <=> 5-Amino-6-(1-D-ribitylamino)uracil. 5-Amino-6-(5'-phospho-D-ribitylamino)uracil + H2O <=> 5-Amino-6-(1-D-ribitylamino)uracil + Orthophosphate (R07280, EC 3.1.3.104). Catalysed by FMN hydrolase / 5-amino-6-(5-phospho-D-ribitylamino)uracil phosphatase: SR908_08875.
(5) New starting compound: D-Ribulose 5-phosphate <=> L-3,4-Dihydroxybutan-2-one 4-phosphate. D-Ribulose 5-phosphate <=> L-3,4-Dihydroxybutan-2-one 4-phosphate + Formate (R07281, EC 4.1.99.12). Catalysed by 3,4-dihydroxy 2-butanone 4-phosphate synthase / GTP cyclohydrolase II: ribBA.
(6) 5-Amino-6-(1-D-ribitylamino)uracil + L-3,4-Dihydroxybutan-2-one 4-phosphate <=> 6,7-Dimethyl-8-(D-ribityl)lumazine. 5-Amino-6-(1-D-ribitylamino)uracil + L-3,4-Dihydroxybutan-2-one 4-phosphate <=> 6,7-Dimethyl-8-(D-ribityl)lumazine + 2 H2O + Orthophosphate (R04457, EC 2.5.1.78). Catalysed by 6,7-dimethyl-8-ribityllumazine synthase: ribE (SR908_03570).
(7) 6,7-Dimethyl-8-(D-ribityl)lumazine <=> Riboflavin. 2 6,7-Dimethyl-8-(D-ribityl)lumazine <=> Riboflavin + 5-Amino-6-(1-D-ribitylamino)uracil (R00066, EC 2.5.1.9). Catalysed by riboflavin synthase: SR908_01395.
(8) Riboflavin <=> FMN. ATP + Riboflavin <=> ADP + FMN (R00549, EC 2.7.1.26). Catalysed by riboflavin kinase / FMN adenylyltransferase: ribF (SR908_09865).
(9) FMN <=> FAD. ATP + FMN <=> Diphosphate + FAD (R00161, EC 2.7.7.2). Catalysed by riboflavin kinase / FMN adenylyltransferase: ribF.

Reaction sequence 12 (genes listed for only part of it)
(1) 5-Phospho-alpha-D-ribose 1-diphosphate <=> 1-(5-Phospho-D-ribosyl)-ATP. 1-(5-Phospho-D-ribosyl)-ATP + Diphosphate <=> ATP + 5-Phospho-alpha-D-ribose 1-diphosphate (R01071, EC 2.4.2.17). Catalysed by ATP phosphoribosyltransferase: hisG (SR908_01975).
(2) 1-(5-Phospho-D-ribosyl)-ATP <=> Phosphoribosyl-AMP. 1-(5-Phospho-D-ribosyl)-ATP + H2O <=> Phosphoribosyl-AMP + Diphosphate (R04035, EC 3.6.1.31). Catalysed by phosphoribosyl-ATP pyrophosphohydrolase: SR908_10490.
(3) Phosphoribosyl-AMP <=> 5-(5-Phospho-D-ribosylaminoformimino)-1-(5-phosphoribosyl)-imidazole-4-carboxamide. Phosphoribosyl-AMP + H2O <=> 5-(5-Phospho-D-ribosylaminoformimino)-1-(5-phosphoribosyl)-imidazole-4-carboxamide (R04037, EC 3.5.4.19). Catalysed by phosphoribosyl-AMP cyclohydrolase: hisI (SR908_00300).
(4) 5-(5-Phospho-D-ribosylaminoformimino)-1-(5-phosphoribosyl)-imidazole-4-carboxamide <=> N-(5'-Phospho-D-1'-ribulosylformimino)-5-amino-1-(5''-phospho-D-ribosyl)-4-imidazolecarboxamide (R04640, EC 5.3.1.16). Catalysed by phosphoribosylformimino-5-aminoimidazole carboxamide ribotide isomerase: hisA (SR908_10075).
(5) N-(5'-Phospho-D-1'-ribulosylformimino)-5-amino-1-(5''-phospho-D-ribosyl)-4-imidazolecarboxamide <=> D-erythro-1-(Imidazol-4-yl)glycerol 3-phosphate. N-(5'-Phospho-D-1'-ribulosylformimino)-5-amino-1-(5''-phospho-D-ribosyl)-4-imidazolecarboxamide + L-Glutamine <=> D-erythro-1-(Imidazol-4-yl)glycerol 3-phosphate + 1-(5'-Phosphoribosyl)-5-amino-4-imidazolecarboxamide + L-Glutamate (R04558, EC 4.3.2.10). Catalysed by imidazole glycerol-phosphate synthase subunit HisF: hisF (SR908_10070); imidazole glycerol-phosphate synthase subunit HisH: hisH (SR908_10080).
(6) D-erythro-1-(Imidazol-4-yl)glycerol 3-phosphate <=> 3-(Imidazol-4-yl)-2-oxopropyl phosphate. D-erythro-1-(Imidazol-4-yl)glycerol 3-phosphate <=> 3-(Imidazol-4-yl)-2-oxopropyl phosphate + H2O (R03457, EC 4.2.1.19). Catalysed by imidazoleglycerol-phosphate dehydratase: hisB (SR908_10085).
(7) 3-(Imidazol-4-yl)-2-oxopropyl phosphate <=> L-Histidinol phosphate. L-Histidinol phosphate + 2-Oxoglutarate <=> 3-(Imidazol-4-yl)-2-oxopropyl phosphate + L-Glutamate (R03243, EC 2.6.1.9). Catalysed by histidinol-phosphate aminotransferase: SR908_07870, hisC (SR908_10025).
(8) L-Histidinol phosphate <=> L-Histidinol. Reaction R03013.
(9) L-Histidinol <=> L-Histidinal. L-Histidinol + NAD+ <=> L-Histidinal + NADH + H+ (R03012, EC 1.1.1.23). Catalysed by histidinol dehydrogenase: hisD (SR908_01970).
(10) L-Histidinal <=> L-Histidine. L-Histidinal + H2O + NAD+ <=> L-Histidine + NADH + H+ (R01163, EC 1.1.1.23). Catalysed by histidinol dehydrogenase: hisD.

Reaction sequence 13
(1) Chorismate <=> 4-Hydroxybenzoate. 4-Hydroxybenzoate + Pyruvate <=> Chorismate (R01302, EC 4.1.3.40). Catalysed by chorismate lyase: SR908_08195.
(2) 4-Hydroxybenzoate + all-trans-Polyprenyl diphosphate <=> 4-Hydroxy-3-polyprenylbenzoate. all-trans-Polyprenyl diphosphate + 4-Hydroxybenzoate <=> 4-Hydroxy-3-polyprenylbenzoate + Diphosphate (R05000, EC 2.5.1.39). Catalysed by 4-hydroxybenzoate polyprenyltransferase: ubiA (SR908_08200).
(3) 4-Hydroxy-3-polyprenylbenzoate <=> 2-Polyprenylphenol. 2-Polyprenylphenol + CO2 <=> 4-Hydroxy-3-polyprenylbenzoate (R04985, EC 4.1.1.98). Catalysed by 4-hydroxy-3-polyprenylbenzoate decarboxylase: ubiD (SR908_10445); flavin prenyltransferase: SR908_15055.
(4) 2-Polyprenylphenol <=> 2-Polyprenyl-6-hydroxyphenol. 2-Polyprenylphenol + NADPH + H+ + Oxygen <=> 2-Polyprenyl-6-hydroxyphenol + NADP+ + H2O (R08768, EC 1.14.13.240). Catalysed by 2-polyprenylphenol 6-hydroxylase: SR908_08635.
(5) 2-Polyprenyl-6-hydroxyphenol <=> 2-Polyprenyl-6-methoxyphenol. 2-Polyprenyl-6-hydroxyphenol + S-Adenosyl-L-methionine <=> 2-Polyprenyl-6-methoxyphenol + S-Adenosyl-L-homocysteine (R08769, EC 2.1.1.222). Catalysed by 2-polyprenyl-6-hydroxyphenyl methylase / 3-demethylubiquinone-9 3-methyltransferase: ubiG (SR908_00175).
(6) 2-Polyprenyl-6-methoxyphenol <=> 2-Methoxy-6-all-trans-polyprenyl-1,4-benzoquinol. 2-Polyprenyl-6-methoxyphenol + Oxygen <=> 2-Methoxy-6-all-trans-polyprenyl-1,4-benzoquinol + H2O (R12658, EC 1.14.13.-). Catalysed by 2-octaprenyl-6-methoxyphenol hydroxylase: ubiH (SR908_08630).
(7) 2-Methoxy-6-all-trans-polyprenyl-1,4-benzoquinol <=> 5-Methoxy-2-methyl-3-(all-trans-polyprenyl)benzene-1,4-diol. S-Adenosyl-L-methionine + 2-Methoxy-6-all-trans-polyprenyl-1,4-benzoquinol <=> S-Adenosyl-L-homocysteine + 5-Methoxy-2-methyl-3-(all-trans-polyprenyl)benzene-1,4-diol (R09737, EC 2.1.1.201). Catalysed by demethylmenaquinone methyltransferase / 2-methoxy-6-polyprenyl-1,4-benzoquinol methylase: ubiE (SR908_10505).
(8) 5-Methoxy-2-methyl-3-(all-trans-polyprenyl)benzene-1,4-diol <=> 3-Demethylubiquinol. 5-Methoxy-2-methyl-3-(all-trans-polyprenyl)benzene-1,4-diol + Reduced acceptor + Oxygen <=> 3-Demethylubiquinol + Acceptor + H2O (R12067, EC 1.14.99.60). Catalysed by 3-demethoxyubiquinol 3-hydroxylase: coq7 (SR908_12055).
(9) 3-Demethylubiquinol <=> Ubiquinol. S-Adenosyl-L-methionine + 3-Demethylubiquinol <=> S-Adenosyl-L-homocysteine + Ubiquinol (R12657, EC 2.1.1.64). Catalysed by 2-polyprenyl-6-hydroxyphenyl methylase / 3-demethylubiquinone-9 3-methyltransferase: ubiG.

Reaction sequence 14
(1) ADP <=> dADP. dADP + Thioredoxin disulfide + H2O <=> Thioredoxin + ADP (R02017, EC 1.17.4.1). Catalysed by ribonucleoside-diphosphate reductase alpha chain: nrdE (SR908_06425), SR908_10820; ribonucleoside-diphosphate reductase beta chain: nrdF (SR908_06420), SR908_10815.
(2) dADP <=> dATP. ATP + dADP <=> ADP + dATP (R01137, EC 2.7.4.6). Catalysed by nucleoside-diphosphate kinase: ndk (SR908_05240).
(3) New starting compound: GDP <=> dGDP. dGDP + Thioredoxin disulfide + H2O <=> GDP + Thioredoxin (R02019, EC 1.17.4.1). Catalysed by ribonucleoside-diphosphate reductase alpha chain: nrdE, SR908_10820; ribonucleoside-diphosphate reductase beta chain: nrdF, SR908_10815.
(4) dGDP <=> dGTP. ATP + dGDP <=> ADP + dGTP (R01857, EC 2.7.4.6). Catalysed by nucleoside-diphosphate kinase: ndk.
(5) New starting compound: CDP <=> dCDP. dCDP + Thioredoxin disulfide + H2O <=> Thioredoxin + CDP (R02024, EC 1.17.4.1). Catalysed by ribonucleoside-diphosphate reductase alpha chain: nrdE, SR908_10820; ribonucleoside-diphosphate reductase beta chain: nrdF, SR908_10815.
(6) dCDP <=> dCTP. ATP + dCDP <=> ADP + dCTP (R02326, EC 2.7.4.6). Catalysed by nucleoside-diphosphate kinase: ndk.
(7) New starting compound: UDP <=> dUDP. dUDP + Thioredoxin disulfide + H2O <=> Thioredoxin + UDP (R02018, EC 1.17.4.1). Catalysed by ribonucleoside-diphosphate reductase alpha chain: nrdE, SR908_10820; ribonucleoside-diphosphate reductase beta chain: nrdF, SR908_10815.
(8) dUDP <=> dUTP. ATP + dUDP <=> ADP + dUTP (R02331, EC 2.7.4.6). Catalysed by nucleoside-diphosphate kinase: ndk.

Reaction sequence 15
(1) Benzoate <=> (1R,6S)-1,6-Dihydroxycyclohexa-2,4-diene-1-carboxylate. Benzoate + NADH + H+ + Oxygen <=> (1R,6S)-1,6-Dihydroxycyclohexa-2,4-diene-1-carboxylate + NAD+ (R05621, EC 1.14.12.10). Catalysed by benzoate/toluate 1,2-dioxygenase subunit alpha: SR908_06650; benzoate/toluate 1,2-dioxygenase subunit beta: SR908_06610, benB (SR908_06645); benzoate/toluate 1,2-dioxygenase reductase component: benC (SR908_06605).
(2) (1R,6S)-1,6-Dihydroxycyclohexa-2,4-diene-1-carboxylate <=> Catechol. (1R,6S)-1,6-Dihydroxycyclohexa-2,4-diene-1-carboxylate + NAD+ <=> Catechol + NADH + CO2 + H+ (R00813, EC 1.3.1.25). Catalysed by dihydroxycyclohexadiene carboxylate dehydrogenase: benD (SR908_06600).
(3) New starting compound: Toluate <=> cis-1,2-Dihydroxy-4-methylcyclohexa-3,5-diene-1-carboxylate. Toluate + Oxygen + NADH + H+ <=> cis-1,2-Dihydroxy-4-methylcyclohexa-3,5-diene-1-carboxylate + NAD+ (R05290, EC 1.14.12.-). Catalysed by benzoate/toluate 1,2-dioxygenase subunit alpha: SR908_06650; benzoate/toluate 1,2-dioxygenase subunit beta: SR908_06610, benB; benzoate/toluate 1,2-dioxygenase reductase component: benC.
(4) cis-1,2-Dihydroxy-4-methylcyclohexa-3,5-diene-1-carboxylate <=> 4-Methylcatechol. cis-1,2-Dihydroxy-4-methylcyclohexa-3,5-diene-1-carboxylate + NAD+ <=> 4-Methylcatechol + CO2 + NADH + H+ (R05292, EC 1.3.1.67). Catalysed by dihydroxycyclohexadiene carboxylate dehydrogenase: benD.
(5) New starting compound: o-Toluate <=> 1,2-Dihydroxy-6-methylcyclohexa-3,5-dienecarboxylate. o-Toluate + Oxygen + NADH + H+ <=> 1,2-Dihydroxy-6-methylcyclohexa-3,5-dienecarboxylate + NAD+ (R05428, EC 1.14.12.-). Catalysed by benzoate/toluate 1,2-dioxygenase subunit alpha: SR908_06650; benzoate/toluate 1,2-dioxygenase subunit beta: SR908_06610, benB; benzoate/toluate 1,2-dioxygenase reductase component: benC.
(6) 1,2-Dihydroxy-6-methylcyclohexa-3,5-dienecarboxylate <=> 2,3-Dihydroxytoluene. 1,2-Dihydroxy-6-methylcyclohexa-3,5-dienecarboxylate + NAD+ <=> 2,3-Dihydroxytoluene + NADH + CO2 + H+ (R05314, EC 1.3.1.68). Catalysed by dihydroxycyclohexadiene carboxylate dehydrogenase: benD.
(7) New starting compound: m-Methylbenzoate <=> 1,6-Dihydroxy-5-methylcyclohexa-2,4-dienecarboxylate. m-Methylbenzoate + NADH + Oxygen + H+ <=> 1,6-Dihydroxy-5-methylcyclohexa-2,4-dienecarboxylate + NAD+ (R05665, EC 1.14.12.-). Catalysed by benzoate/toluate 1,2-dioxygenase subunit alpha: SR908_06650; benzoate/toluate 1,2-dioxygenase subunit beta: SR908_06610, benB; benzoate/toluate 1,2-dioxygenase reductase component: benC.
(8) 1,6-Dihydroxy-5-methylcyclohexa-2,4-dienecarboxylate <=> 2,3-Dihydroxytoluene. 1,6-Dihydroxy-5-methylcyclohexa-2,4-dienecarboxylate + NAD+ <=> 2,3-Dihydroxytoluene + CO2 + NADH + H+ (R05309, EC 1.3.1.-). Catalysed by dihydroxycyclohexadiene carboxylate dehydrogenase: benD.

Reaction sequence 16
(1) L-Glutamyl-tRNA(Glu) <=> (S)-4-Amino-5-oxopentanoate. Reaction R04109 (hemA), as in step 2 of reaction sequence 8.
(2) (S)-4-Amino-5-oxopentanoate <=> 5-Aminolevulinate. Reaction R02272 (hemL), as in step 3 of reaction sequence 8.
(3) 5-Aminolevulinate <=> Porphobilinogen. Reaction R00036 (hemB), as in step 4 of reaction sequence 8.
(4) Porphobilinogen <=> Hydroxymethylbilane. Reaction R00084 (hemC), as in step 5 of reaction sequence 8.
(5) Hydroxymethylbilane <=> Uroporphyrinogen III. Reaction R03165 (SR908_08915), as in step 6 of reaction sequence 8.
(6) Uroporphyrinogen III <=> Precorrin 2. 2 S-Adenosyl-L-methionine + Uroporphyrinogen III <=> 2 S-Adenosyl-L-homocysteine + Precorrin 2 (R03194, EC 2.1.1.107). Catalysed by uroporphyrin-III C-methyltransferase / precorrin-2 dehydrogenase / sirohydrochlorin ferrochelatase: cobA (SR908_02335); uroporphyrin-III C-methyltransferase: cobA (SR908_13130); uroporphyrin-III C-methyltransferase: SR908_08920.
(7) Precorrin 2 <=> Sirohydrochlorin. Precorrin 2 + NAD+ <=> Sirohydrochlorin + NADH + H+ (R03947, EC 1.3.1.76). Catalysed by uroporphyrin-III C-methyltransferase / precorrin-2 dehydrogenase / sirohydrochlorin ferrochelatase: cobA.
(8) Sirohydrochlorin <=> Siroheme. Siroheme + 2 H+ <=> Fe2+ + Sirohydrochlorin (R02864, EC 4.99.1.4). Catalysed by uroporphyrin-III C-methyltransferase / precorrin-2 dehydrogenase / sirohydrochlorin ferrochelatase: cobA.

Reaction sequence 17
(1) Phosphoenolpyruvate + D-Erythrose 4-phosphate <=> 2-Dehydro-3-deoxy-D-arabino-heptonate 7-phosphate. Phosphoenolpyruvate + D-Erythrose 4-phosphate + H2O <=> 2-Dehydro-3-deoxy-D-arabino-heptonate 7-phosphate + Orthophosphate (R01826, EC 2.5.1.54). Catalysed by 3-deoxy-7-phosphoheptulonate synthase: SR908_10460, SR908_15495.
(2) 2-Dehydro-3-deoxy-D-arabino-heptonate 7-phosphate <=> 3-Dehydroquinate. 2-Dehydro-3-deoxy-D-arabino-heptonate 7-phosphate <=> 3-Dehydroquinate + Orthophosphate (R03083, EC 4.2.3.4). Catalysed by 3-dehydroquinate synthase: aroB (SR908_10590).
(3) 3-Dehydroquinate <=> 3-Dehydroshikimate. 3-Dehydroquinate <=> 3-Dehydroshikimate + H2O (R03084, EC 4.2.1.10). Catalysed by 3-dehydroquinate dehydratase II: aroQ (SR908_02145).
(4) 3-Dehydroshikimate <=> Shikimate. Shikimate + NADP+ <=> 3-Dehydroshikimate + NADPH + H+ (R02413, EC 1.1.1.25). Catalysed by shikimate dehydrogenase: aroE (SR908_05300).
(5) Shikimate <=> Shikimate 3-phosphate. ATP + Shikimate <=> ADP + Shikimate 3-phosphate (R02412, EC 2.7.1.71). Catalysed by shikimate kinase: aroK (SR908_10585).
(6) Shikimate 3-phosphate <=> 5-O-(1-Carboxyvinyl)-3-phosphoshikimate. Phosphoenolpyruvate + Shikimate 3-phosphate <=> Orthophosphate + 5-O-(1-Carboxyvinyl)-3-phosphoshikimate (R03460, EC 2.5.1.19). Catalysed by cyclohexadieny/prephenate dehydrogenase / 3-phosphoshikimate 1-carboxyvinyltransferase: SR908_01730.
(7) 5-O-(1-Carboxyvinyl)-3-phosphoshikimate <=> Chorismate. 5-O-(1-Carboxyvinyl)-3-phosphoshikimate <=> Chorismate + Orthophosphate (R01714, EC 4.2.3.5). Catalysed by chorismate synthase: aroC (SR908_03085).

Reaction sequence 18
(1) D-Erythrose 4-phosphate <=> 4-Phospho-D-erythronate. D-Erythrose 4-phosphate + NAD+ + H2O <=> 4-Phospho-D-erythronate + NADH + H+ (R01825, EC 1.2.1.72). Catalysed by D-erythrose 4-phosphate dehydrogenase: SR908_06460.
(2) 4-Phospho-D-erythronate <=> 2-Oxo-3-hydroxy-4-phosphobutanoate. 4-Phospho-D-erythronate + NAD+ <=> 2-Oxo-3-hydroxy-4-phosphobutanoate + NADH + H+ (R04210, EC 1.1.1.290). Catalysed by erythronate-4-phosphate dehydrogenase: pdxB (SR908_14390).
(3) 2-Oxo-3-hydroxy-4-phosphobutanoate <=> O-Phospho-4-hydroxy-L-threonine. O-Phospho-4-hydroxy-L-threonine + 2-Oxoglutarate <=> 2-Oxo-3-hydroxy-4-phosphobutanoate + L-Glutamate (R05085, EC 2.6.1.52). Catalysed by phosphoserine aminotransferase: serC (SR908_01740).
(4) O-Phospho-4-hydroxy-L-threonine <=> 2-Amino-3-oxo-4-phosphonooxybutyrate. O-Phospho-4-hydroxy-L-threonine + NAD+ <=> 2-Amino-3-oxo-4-phosphonooxybutyrate + NADH + H+ (R05681, EC 1.1.1.262). Catalysed by 4-hydroxythreonine-4-phosphate dehydrogenase: pdxA (SR908_12090).
(5) 2-Amino-3-oxo-4-phosphonooxybutyrate <=> 3-Amino-2-oxopropyl phosphate. 2-Amino-3-oxo-4-phosphonooxybutyrate <=> 3-Amino-2-oxopropyl phosphate + CO2 (R07406, EC 1.1.1.262). Catalysed by 4-hydroxythreonine-4-phosphate dehydrogenase: pdxA.
(6) 3-Amino-2-oxopropyl phosphate <=> Pyridoxine phosphate. 3-Amino-2-oxopropyl phosphate + 1-Deoxy-D-xylulose 5-phosphate <=> Pyridoxine phosphate + Orthophosphate + 2 H2O (R05838, EC 2.6.99.2). Catalysed by pyridoxine 5-phosphate synthase: pdxJ (SR908_15540).
(7) Pyridoxine phosphate <=> Pyridoxal phosphate. Pyridoxine phosphate + Oxygen <=> Hydrogen peroxide + Pyridoxal phosphate (R00278, EC 1.4.3.5). Catalysed by pyridoxamine 5'-phosphate oxidase: pdxH (SR908_00380).

Reaction sequence 19
(1) Betaine <=> N,N-Dimethylglycine. Betaine + NADH + H+ + Oxygen <=> N,N-Dimethylglycine + NAD+ + Formaldehyde + H2O (R13016, EC 1.14.13.251). Catalysed by glycine betaine monooxygenase A: SR908_12520; glycine betaine monooxygenase B: SR908_12525.
(2) N,N-Dimethylglycine <=> Sarcosine. N,N-Dimethylglycine + 2 Oxidized ferredoxin + H2O <=> Sarcosine + Formaldehyde + 2 Reduced ferredoxin + 2 H+ (R13028, EC 1.5.7.3). Catalysed by N,N-dimethylglycine/sarcosine dehydrogenase: dgcA (SR908_12445).
(3) Sarcosine <=> Glycine. Sarcosine + H2O + Oxygen <=> Glycine + Formaldehyde + Hydrogen peroxide (R00610, EC 1.5.3.1). Catalysed by sarcosine oxidase, subunit alpha: SR908_12495; sarcosine oxidase, subunit beta: SR908_12485; sarcosine oxidase, subunit delta: SR908_12490; sarcosine oxidase, subunit gamma: soxG (SR908_12500). Alternatively: Sarcosine + Tetrahydrofolate + Oxygen <=> Glycine + 5,10-Methylenetetrahydrofolate + Hydrogen peroxide (R12967, EC 1.5.3.24). Catalysed by sarcosine oxidase, subunit alpha: SR908_12495; sarcosine oxidase, subunit beta: SR908_12485; sarcosine oxidase, subunit delta: SR908_12490; sarcosine oxidase, subunit gamma: soxG. Alternatively: Sarcosine + 2 Oxidized ferredoxin + H2O <=> Glycine + Formaldehyde + 2 Reduced ferredoxin + 2 H+ (R13029, EC 1.5.7.3). Catalysed by N,N-dimethylglycine/sarcosine dehydrogenase: dgcA.
(4) Glycine <=> L-Serine. 5,10-Methylenetetrahydrofolate + Glycine + H2O <=> Tetrahydrofolate + L-Serine (R00945, EC 2.1.2.1). Catalysed by glycine hydroxymethyltransferase: glyA (SR908_03710).
(5) L-Serine <=> Pyruvate. L-Serine <=> Pyruvate + Ammonia (R00220, EC 4.3.1.17, 4.3.1.19). Catalysed by L-serine dehydratase: SR908_12405; threonine dehydratase: eutB (SR908_04540), SR908_06700, ilvA (SR908_08600).

Reaction sequence 20
(1) D-Fructose 6-phosphate <=> D-Glucosamine 6-phosphate. L-Glutamine + D-Fructose 6-phosphate <=> L-Glutamate + D-Glucosamine 6-phosphate (R00768, EC 2.6.1.16). Catalysed by glutamine---fructose-6-phosphate transaminase (isomerizing): glmS (SR908_08330), SR908_13810.
(2) D-Glucosamine 6-phosphate <=> alpha-D-Glucosamine 1-phosphate. alpha-D-Glucosamine 1-phosphate <=> D-Glucosamine 6-phosphate (R02060, EC 5.4.2.10). Catalysed by phosphoglucosamine mutase: glmM (SR908_09040).
(3) alpha-D-Glucosamine 1-phosphate <=> N-Acetyl-alpha-D-glucosamine 1-phosphate. Acetyl-CoA + alpha-D-Glucosamine 1-phosphate <=> CoA + N-Acetyl-alpha-D-glucosamine 1-phosphate (R05332, EC 2.3.1.157). Catalysed by bifunctional UDP-N-acetylglucosamine pyrophosphorylase / glucosamine-1-phosphate N-acetyltransferase: glmU (SR908_08340).
(4) N-Acetyl-alpha-D-glucosamine 1-phosphate <=> UDP-N-acetyl-alpha-D-glucosamine. UTP + N-Acetyl-alpha-D-glucosamine 1-phosphate <=> Diphosphate + UDP-N-acetyl-alpha-D-glucosamine (R00416, EC 2.7.7.23). Catalysed by bifunctional UDP-N-acetylglucosamine pyrophosphorylase / glucosamine-1-phosphate N-acetyltransferase: glmU.
(5) UDP-N-acetyl-alpha-D-glucosamine <=> UDP-N-acetyl-3-(1-carboxyvinyl)-D-glucosamine. Phosphoenolpyruvate + UDP-N-acetyl-alpha-D-glucosamine <=> UDP-N-acetyl-3-(1-carboxyvinyl)-D-glucosamine + Orthophosphate (R00660, EC 2.5.1.7). Catalysed by UDP-N-acetylglucosamine 1-carboxyvinyltransferase: murA (SR908_01980).
(6) UDP-N-acetyl-3-(1-carboxyvinyl)-D-glucosamine <=> UDP-N-acetylmuramate. UDP-N-acetylmuramate + NAD+ <=> UDP-N-acetyl-3-(1-carboxyvinyl)-D-glucosamine + NADH + H+ (R03191, EC 1.3.1.98). Catalysed by UDP-N-acetylmuramate dehydrogenase: murB (SR908_15325). Alternatively: UDP-N-acetylmuramate + NADP+ <=> UDP-N-acetyl-3-(1-carboxyvinyl)-D-glucosamine + NADPH + H+ (R03192, EC 1.3.1.98). Catalysed by UDP-N-acetylmuramate dehydrogenase: murB.

Reaction sequence 21 (genes listed for only part of it)
(1) Oxaloacetate + Propanoyl-CoA <=> 2-Methylcitrate. 2-Methylcitrate + CoA <=> Propanoyl-CoA + Oxaloacetate + H2O (R00931, EC 2.3.3.5). Catalysed by 2-methylcitrate synthase: prpC.
(2) 2-Methylcitrate <=> 2-Methyl-trans-aconitate. Reaction R11263.
(3) 2-Methyl-trans-aconitate <=> (Z)-But-2-ene-1,2,3-tricarboxylate. Reaction R11264.
* Alternative to steps 2-3: 2-Methylcitrate <=> (Z)-But-2-ene-1,2,3-tricarboxylate. 2-Methylcitrate <=> (Z)-But-2-ene-1,2,3-tricarboxylate + H2O (R04424, EC 4.2.1.79). Catalysed by 2-methylcitrate dehydratase: prpD (SR908_02850).
(4) (Z)-But-2-ene-1,2,3-tricarboxylate <=> (2S,3R)-3-Hydroxybutane-1,2,3-tricarboxylate. (2S,3R)-3-Hydroxybutane-1,2,3-tricarboxylate <=> (Z)-But-2-ene-1,2,3-tricarboxylate + H2O (R04425, EC 4.2.1.99). Catalysed by aconitate hydratase 2 / 2-methylisocitrate dehydratase: acnB; aconitate hydratase A / 2-methylisocitrate dehydratase: acnA.
(5) (2S,3R)-3-Hydroxybutane-1,2,3-tricarboxylate <=> Succinate. (2S,3R)-3-Hydroxybutane-1,2,3-tricarboxylate <=> Pyruvate + Succinate (R00409, EC 4.1.3.30). Catalysed by isocitrate/methylisocitrate lyase: aceA (SR908_03000); methylisocitrate lyase: prpB (SR908_02860).

This pathway is Metabolic pathways - Chromohalobacter canadensis.
KEGG pathway ccag01100
